Cardiolipin Biosynthesis CL(i-12:0/i-12:0/16:0/22:0) (SMP0375894)

Organism: Homo sapiens
Category: Metabolite Pathway / Metabolic

Summary
Cardiolipin (CL) is an important component of the inner mitochondrial membrane where it constitutes about 20% of the total lipid composition. It is essential for the optimal function of numerous enzymes that are involved in mitochondrial energy metabolism (Wikipedia). Cardiolipin biosynthesis occurs mainly in the mitochondria, but there also exists an alternative synthesis route for CDP-diacylglycerol that takes place in the endoplasmic reticulum. This second route may supplement this pathway. All membrane-localized enzymes are coloured dark green in the image. First, dihydroxyacetone phosphate (or glycerone phosphate) from glycolysis is used by the cytosolic enzyme glycerol-3-phosphate dehydrogenase [NAD(+)] to synthesize sn-glycerol 3-phosphate. Second, the mitochondrial outer membrane enzyme glycerol-3-phosphate acyltransferase esterifies an acyl-group to the sn-1 position of sn-glycerol 3-phosphate to form 1-acyl-sn-glycerol 3-phosphate (lysophosphatidic acid or LPA). Third, the enzyme 1-acyl-sn-glycerol-3-phosphate acyltransferase converts LPA into phosphatidic acid (PA or 1,2-diacyl-sn-glycerol 3-phosphate) by esterifying an acyl-group to the sn-2 position of the glycerol backbone. PA is then transferred to the inner mitochondrial membrane to continue cardiolipin synthesis. Fourth, magnesium-dependent phosphatidate cytidylyltransferase catalyzes the conversion of PA into CDP-diacylglycerol. Fifth, CDP-diacylglycerol--glycerol-3-phosphate 3-phosphatidyltransferase synthesizes phosphatidylglycerophosphate (PGP). Sixth, phosphatidylglycerophosphatase and protein-tyrosine phosphatase dephosphorylates PGP to form phosphatidylglycerol (PG). Last, cardiolipin synthase catalyzes the synthesis of cardiolipin by transferring a phosphatidyl group from a second CDP-diacylglycerol to PG. It requires a divalent metal cation cofactor.

Reactions among these elements
1. Dihydroxyacetone phosphate + NADH => Glycerol 3-phosphate + NAD; catalysed by Glycerol-3-phosphate dehydrogenase [NAD(+)], cytoplasmic (GPD1)
2. Isododecanoyl-CoA + Glycerol 3-phosphate => Coenzyme A + LysoPA(i-12:0/0:0); catalysed by Glycerol-3-phosphate acyltransferase (GPAM)
3. LysoPA(i-12:0/0:0) + Isododecanoyl-CoA => PA(i-12:0/i-12:0) + Coenzyme A; catalysed by 1-Acyl-sn-glycerol-3-phosphate acyltransferase epsilon (AGPAT5)
4. Cytidine triphosphate + PA(i-12:0/i-12:0) => Pyrophosphate + CDP-DG(i-12:0/i-12:0); catalysed by Phosphatidate cytidylyltransferase 2 (CDS2)
5. CDP-DG(i-12:0/i-12:0) + Glycerol 3-phosphate => PGP(i-12:0/i-12:0) + Cytidine monophosphate; catalysed by CDP-diacylglycerol--glycerol-3-phosphate 3-phosphatidyltransferase, mitochondrial (PGS1)

Proteins
Glycerol-3-phosphate dehydrogenase [NAD(+)], cytoplasmic (GPD1, P21695); 1-Acyl-sn-glycerol-3-phosphate acyltransferase epsilon (AGPAT5, Q9NUQ2); Phosphatidate cytidylyltransferase 2 (CDS2, O95674); CDP-diacylglycerol--glycerol-3-phosphate 3-phosphatidyltransferase, mitochondrial (PGS1, Q32NB8); Phosphatidylglycerophosphatase and protein-tyrosine phosphatase 1 (PTPMT1, Q8WUK0); Cardiolipin synthase (CRLS1, Q9UJA2); Glycerol-3-phosphate acyltransferase

Genes in the diagram
GPAM

Metabolites
CDP-DG(16:0/22:0); CDP-DG(i-12:0/i-12:0); Coenzyme A; Cytidine monophosphate; Cytidine triphosphate; Dihydroxyacetone phosphate; Glycerol 3-phosphate; Hydrogen Ion; Isododecanoyl-CoA; LysoPA(i-12:0/0:0); NAD; NADH; PA(i-12:0/i-12:0); PG(16:0/16:0); PGP(i-12:0/i-12:0); Phosphate; Pyrophosphate; Water

References
PMID 16678169, PMID 21173190, PMID 22409430, PMID 18238778, PMID 16460752, PMID 24549054, PMID 7772607, PMID 14702039, PMID 17974005